One subsystem of output_orthofinder_from_HS (PaulineGHG/aucomana), a genome-scale metabolic model of an organism or community that the file does not name: 3 reactions and 3 genes.

reaction | equation | compartment | EC | gene rule | PMID
L-fucose isomerase | α-L-fucopyranose <=> L-fuculose | cytosol | - | LF82_0770 | -
L-fuculokinase | L-fuculose + ATP => H+ + L-fuculose 1-phosphate + ADP | cytosol | - | LF82_0771 | -
L-fuculose phosphate aldolase | L-fuculose 1-phosphate => glycerone phosphate + (S)-lactaldehyde | cytosol | - | LF82_0769 | -

Subsystem: fucose degradation